One subsystem of AGORA 1.03 Escherichia coli UTI89 (UPEC), a genome-scale metabolic model of Escherichia coli UTI89 (UPEC): 237 reactions and 248 genes (part 1 of 2).

- 1,5-Diaminopentane [cytosol] -> 1,5-Diaminopentane [extracellular space]. 1,5-Diaminopentane (cadaverine) export, no gene assigned.
- 1,5-Diaminopentane [cytosol] + H+ [extracellular space] + L-lysinium(1+) [extracellular space] <-> 1,5-Diaminopentane [extracellular space] + H+ [cytosol] + L-lysinium(1+) [cytosol]. Lysine/Cadaverine antiporter, encoded by 364106.8.peg.4608.
- H+ [extracellular space] + L-lysinium(1+) [extracellular space] <-> H+ [cytosol] + L-lysinium(1+) [cytosol]. L-lysine reversible transport via proton symport, encoded by 364106.8.peg.2462.
- H+ [extracellular space] + L-lysinium(1+) [cytosol] -> H+ [cytosol] + L-lysinium(1+) [extracellular space]. L-lysine transport out via proton antiport (cytoplasm to extracellular), encoded by 364106.8.peg.2899.
- ATP [cytosol] + H2O [cytosol] + L-lysinium(1+) [extracellular space] -> ADP [cytosol] + H+ [cytosol] + L-lysinium(1+) [cytosol] + phosphate [cytosol]. L-lysine transport via ABC system (EC 3.6.3.21), encoded by 364106.8.peg.2620.
- 2-Hydroxyphenylacetate [extracellular space] + H+ [extracellular space] <-> 2-Hydroxyphenylacetate [cytosol] + H+ [cytosol]. 2-Hydroxyphenylacetate transport in via proton symport reversible, no gene assigned.
- 4-hydroxybenzoate [extracellular space] + H+ [extracellular space] <-> 4-hydroxybenzoate [cytosol] + H+ [cytosol]. 4-Hydroxybenzoate transport via proton symport, no gene assigned.
- 5-Methylthioadenosine [extracellular space] <-> 5-Methylthioadenosine [cytosol]. Transport of 5-S-Methyl-5-Thioadenosine, no gene assigned.
- acetoacetate [extracellular space] + H+ [extracellular space] <-> acetoacetate [cytosol] + H+ [cytosol]. Acetoacetate Transport via Proton Symport, encoded by 364106.8.peg.2532.
- acetaldehyde [extracellular space] <-> acetaldehyde [cytosol]. Acetaldehyde Reversible Transport, no gene assigned.
- N-acetyl-D-glucosamine [extracellular space] + Phosphoenolpyruvate [cytosol] -> N-acetyl-D-glucosamine 6-phosphate(2-) [cytosol] + pyruvate [cytosol]. N-Acetyl-D-glucosamine transport via PEP:Pyr PTS, encoded by (364106.8.peg.2728 and 364106.8.peg.769) or (364106.8.peg.2756 and 364106.8.peg.769) or (364106.8.peg.4427 and 364106.8.peg.769).
- acetate [extracellular space] + H+ [extracellular space] <-> acetate [cytosol] + H+ [cytosol]. Acetate Reversible Transport via Proton Symport, no gene assigned.
- Adenosine [extracellular space] + H+ [extracellular space] <-> Adenosine [cytosol] + H+ [cytosol]. Adenosine Transport Cnt3, encoded by 364106.8.peg.2737 or 364106.8.peg.3327.
- Adenosylcobalamin [extracellular space] + ATP [cytosol] + H2O [cytosol] -> Adenosylcobalamin [cytosol] + ADP [cytosol] + H+ [cytosol] + phosphate [cytosol]. Adenosylcobalamin transport via ABC system, encoded by 364106.8.peg.1945 and 364106.8.peg.1947 and 364106.8.peg.301.
- 2-Oxoglutarate [extracellular space] + H+ [extracellular space] <-> 2-Oxoglutarate [cytosol] + H+ [cytosol]. 2-oxoglutarate reversible transport via symport, encoded by 364106.8.peg.2908 or 364106.8.peg.855.
- L-alanyl-L-aspartate [extracellular space] + ATP [cytosol] + H2O [cytosol] -> ADP [cytosol] + L-alanyl-L-aspartate [cytosol] + H+ [cytosol] + phosphate [cytosol]. L-alanyl-L-aspartate transport via ABC system, encoded by (364106.8.peg.1491 and 364106.8.peg.1493 and 364106.8.peg.1494 and 364106.8.peg.1495) or 364106.8.peg.2488 or 364106.8.peg.3415 or 364106.8.peg.3997 or 364106.8.peg.4550 or 364106.8.peg.577 or 364106.8.peg.917.
- L-alanyl-L-glutamine [extracellular space] + ATP [cytosol] + H2O [cytosol] -> ADP [cytosol] + L-alanyl-L-glutamine [cytosol] + H+ [cytosol] + phosphate [cytosol]. L-alanyl-L-glutamine transport via ABC system, encoded by (364106.8.peg.1491 and 364106.8.peg.1493 and 364106.8.peg.1494 and 364106.8.peg.1495) or 364106.8.peg.2488 or 364106.8.peg.3415 or 364106.8.peg.3997 or 364106.8.peg.4550 or 364106.8.peg.577 or 364106.8.peg.917.
- L-alanyl-L-glutamate [extracellular space] + ATP [cytosol] + H2O [cytosol] -> ADP [cytosol] + L-alanyl-L-glutamate [cytosol] + H+ [cytosol] + phosphate [cytosol]. L-alanyl-L-glutamate transport via ABC system, encoded by (364106.8.peg.1491 and 364106.8.peg.1493 and 364106.8.peg.1494 and 364106.8.peg.1495) or 364106.8.peg.2488 or 364106.8.peg.3415 or 364106.8.peg.3997 or 364106.8.peg.4550 or 364106.8.peg.577 or 364106.8.peg.917.
- L-alanylglycine [extracellular space] + ATP [cytosol] + H2O [cytosol] -> ADP [cytosol] + L-alanylglycine [cytosol] + H+ [cytosol] + phosphate [cytosol]. L-alanylglycine transport via ABC system, encoded by (364106.8.peg.1491 and 364106.8.peg.1493 and 364106.8.peg.1494 and 364106.8.peg.1495) or 364106.8.peg.2488 or 364106.8.peg.3415 or 364106.8.peg.3997 or 364106.8.peg.4550 or 364106.8.peg.577 or 364106.8.peg.917.
- L-alanyl-L-histidine [extracellular space] + ATP [cytosol] + H2O [cytosol] -> ADP [cytosol] + L-alanyl-L-histidine [cytosol] + H+ [cytosol] + phosphate [cytosol]. L-alanyl-L-histidine transport via ABC system, encoded by (364106.8.peg.1491 and 364106.8.peg.1493 and 364106.8.peg.1494 and 364106.8.peg.1495) or 364106.8.peg.2488 or 364106.8.peg.3415 or 364106.8.peg.3997 or 364106.8.peg.4550 or 364106.8.peg.577 or 364106.8.peg.917.
- L-alanyl-L-leucine [extracellular space] + ATP [cytosol] + H2O [cytosol] -> ADP [cytosol] + L-alanyl-L-leucine [cytosol] + H+ [cytosol] + phosphate [cytosol]. L-alanyl-L-leucine transport via ABC system, encoded by (364106.8.peg.1491 and 364106.8.peg.1493 and 364106.8.peg.1494 and 364106.8.peg.1495) or 364106.8.peg.2488 or 364106.8.peg.3415 or 364106.8.peg.3997 or 364106.8.peg.4550 or 364106.8.peg.577 or 364106.8.peg.917.
- L-alanyl-L-threonine [extracellular space] + ATP [cytosol] + H2O [cytosol] -> ADP [cytosol] + L-alanyl-L-threonine [cytosol] + H+ [cytosol] + phosphate [cytosol]. L-alanyl-L-threonine transport via ABC system, encoded by (364106.8.peg.1491 and 364106.8.peg.1493 and 364106.8.peg.1494 and 364106.8.peg.1495) or 364106.8.peg.2488 or 364106.8.peg.3415 or 364106.8.peg.3997 or 364106.8.peg.4550 or 364106.8.peg.577 or 364106.8.peg.917.
- L-alanine [extracellular space] + H+ [extracellular space] <-> L-alanine [cytosol] + H+ [cytosol]. L-Alanine Reversible Transport via Proton Symport, encoded by 364106.8.peg.137.
- Allantoin [extracellular space] + H+ [extracellular space] <-> Allantoin [cytosol] + H+ [cytosol]. Allatoin transport in via proton symport, encoded by 364106.8.peg.4293 or 364106.8.peg.645.
- Arbutin [extracellular space] + Phosphoenolpyruvate [cytosol] -> Arbutin 6-phosphate [cytosol] + pyruvate [cytosol]. arbutin transport via PEP:Pyr PTS, encoded by (364106.8.peg.2728 and 364106.8.peg.4182) or (364106.8.peg.2756 and 364106.8.peg.4182) or (364106.8.peg.4182 and 364106.8.peg.4427).
- L-arabinose [extracellular space] + ATP [cytosol] + H2O [cytosol] -> ADP [cytosol] + L-arabinose [cytosol] + H+ [cytosol] + phosphate [cytosol]. L-arabinose transport via ABC system (EC 3.6.3.17), encoded by 364106.8.peg.1629 or (364106.8.peg.2137 and 364106.8.peg.2138 and 364106.8.peg.2139).
- L-arabinose [extracellular space] + H+ [extracellular space] <-> L-arabinose [cytosol] + H+ [cytosol]. L-arabinose transport via proton symport, encoded by 364106.8.peg.3217 or 364106.8.peg.3305.
- L-argininium(1+) [extracellular space] + ATP [cytosol] + H2O [cytosol] -> ADP [cytosol] + L-argininium(1+) [cytosol] + H+ [cytosol] + phosphate [cytosol]. L-arginine transport via ABC system (EC 3.6.3.21), encoded by 364106.8.peg.948 and 364106.8.peg.950 and 364106.8.peg.951 and 364106.8.peg.953.
- L-argininium(1+) [extracellular space] + Ornithine [cytosol] <-> L-argininium(1+) [cytosol] + Ornithine [extracellular space]. Y+Lat2 Utilized Transport, encoded by 364106.8.peg.1838 or 364106.8.peg.4729.
- ATP [cytosol] + H2O [cytosol] + Ornithine [extracellular space] -> ADP [cytosol] + H+ [cytosol] + Ornithine [cytosol] + phosphate [cytosol]. ornithine transport via ABC system (EC 3.6.3.21), encoded by 364106.8.peg.2620.
- Ornithine [cytosol] + Putrescine [extracellular space] <-> Ornithine [extracellular space] + Putrescine [cytosol]. putrescine/ornithine antiporter, encoded by 364106.8.peg.790.
- Putrescine [cytosol] -> Putrescine [extracellular space]. putrescine excretion (cytosol to extracellular), no gene assigned.
- ATP [cytosol] + H2O [cytosol] + Putrescine [extracellular space] -> ADP [cytosol] + H+ [cytosol] + phosphate [cytosol] + Putrescine [cytosol]. Putrescine-ABC transport (EC 3.6.3.31), encoded by (364106.8.peg.1326 and 364106.8.peg.1327 and 364106.8.peg.1328 and 364106.8.peg.1329 and 364106.8.peg.943 and 364106.8.peg.944 and 364106.8.peg.945) or (364106.8.peg.1702 and 364106.8.peg.1703 and 364106.8.peg.1704 and 364106.8.peg.1705 and 364106.8.peg.943 and 364106.8.peg.944 and 364106.8.peg.945).
- H+ [extracellular space] + Putrescine [extracellular space] -> H+ [cytosol] + Putrescine [cytosol]. putrescine transport in via proton symport, encoded by 364106.8.peg.790.
- L-argininium(1+) [extracellular space] + H+ [extracellular space] -> L-argininium(1+) [cytosol] + H+ [cytosol]. L arginine transport in via proton symport, no gene assigned.
- L-asparagine [extracellular space] + H+ [extracellular space] <-> L-asparagine [cytosol] + H+ [cytosol]. L-asparagine reversible transport via proton symport, no gene assigned.
- L-aspartate(1-) [extracellular space] + ATP [cytosol] + H2O [cytosol] -> ADP [cytosol] + L-aspartate(1-) [cytosol] + H+ [cytosol] + phosphate [cytosol]. L-aspartate transport via ABC system (EC 3.6.3.21), encoded by 364106.8.peg.3663 and 364106.8.peg.3664 and 364106.8.peg.3665 and 364106.8.peg.750 and 364106.8.peg.751 and 364106.8.peg.752 and 364106.8.peg.753.
- L-aspartate(1-) [extracellular space] + H+ [extracellular space] -> L-aspartate(1-) [cytosol] + H+ [cytosol]. L-aspartate transport in via proton symport, encoded by 364106.8.peg.4544.
- L-aspartate(1-) [extracellular space] + 3 H+ [extracellular space] -> L-aspartate(1-) [cytosol] + 3 H+ [cytosol]. L-asparate transport via proton symport (3 H), encoded by 364106.8.peg.4597 and 364106.8.peg.4613.
- Cholate [extracellular space] + H+ [extracellular space] <-> Cholate [cytosol] + H+ [cytosol]. Bile acid transport, cholate, no gene assigned.
- 3alpha,12alpha-Dihydroxy-7-oxo-5beta-cholanate [extracellular space] + H+ [extracellular space] <-> 3alpha,12alpha-Dihydroxy-7-oxo-5beta-cholanate [cytosol] + H+ [cytosol]. Bile acid transport, 7-Dehydrocholate, no gene assigned.
- ATP [cytosol] + Biotin [extracellular space] + H2O [cytosol] -> ADP [cytosol] + Biotin [cytosol] + H+ [cytosol] + phosphate [cytosol]. Biotin transport via ABC system, no gene assigned.
- ATP [cytosol] + butanesulfonate [extracellular space] + H2O [cytosol] -> ADP [cytosol] + butanesulfonate [cytosol] + H+ [cytosol] + phosphate [cytosol]. butanesulfonate transport via ABC system, encoded by 364106.8.peg.1081 and 364106.8.peg.1082 and 364106.8.peg.1084.
- butyrate [extracellular space] + H+ [extracellular space] -> butyrate [cytosol] + H+ [cytosol]. Butyrate transport via proton symport, encoded by 364106.8.peg.2532.
- calcium(2+) [extracellular space] + H+ [cytosol] -> calcium(2+) [cytosol] + H+ [extracellular space]. Calcium transport via proton antiport, irreversible, encoded by 364106.8.peg.1465.
- ATP [cytosol] + Cob(I)alamin [extracellular space] + H2O [cytosol] -> ADP [cytosol] + Cob(I)alamin [cytosol] + H+ [cytosol] + phosphate [cytosol]. Cob(1)alamin transport via ABC system (EC 3.6.3.33), encoded by 364106.8.peg.1945 and 364106.8.peg.1947 and 364106.8.peg.301 and 364106.8.peg.4449.
- ATP [cytosol] + Cob(II)alamin [extracellular space] + H2O [cytosol] -> ADP [cytosol] + Cob(II)alamin [cytosol] + H+ [cytosol] + phosphate [cytosol]. Cob(II)alamin transport via ABC system, encoded by 364106.8.peg.1945 and 364106.8.peg.1947 and 364106.8.peg.301.
- ATP [cytosol] + Cadmium [cytosol] + H2O [cytosol] -> ADP [cytosol] + Cadmium [extracellular space] + H+ [cytosol] + phosphate [cytosol]. cadmium transport out via ABC system (EC 3.6.3.3, 3.6.3.46), encoded by 364106.8.peg.3902 or 364106.8.peg.620.
- cellobiose [extracellular space] + Phosphoenolpyruvate [cytosol] -> 6-Phospho-beta-D-glucosyl-(1,4)-D-glucose [cytosol] + pyruvate [cytosol]. cellobiose transport via PEPPyr PTS, encoded by 364106.8.peg.1799 and 364106.8.peg.1800.
- ATP [cytosol] + L-cysteinylglycine [extracellular space] + H2O [cytosol] -> ADP [cytosol] + L-cysteinylglycine [cytosol] + H+ [cytosol] + phosphate [cytosol]. L-cysteinylglycine transport via ABC system, encoded by (364106.8.peg.1491 and 364106.8.peg.1493 and 364106.8.peg.1494 and 364106.8.peg.1495) or 364106.8.peg.2488 or 364106.8.peg.3415 or 364106.8.peg.3997 or 364106.8.peg.4550 or 364106.8.peg.577 or 364106.8.peg.917.
- Choline [extracellular space] + H+ [extracellular space] <-> Choline [cytosol] + H+ [cytosol]. choline transport via proton symport, reversible, encoded by 364106.8.peg.451 or 364106.8.peg.4897.
- CO2 [extracellular space] <-> CO2 [cytosol]. CO2 Transporter via Diffusion, no gene assigned.
- Co2+ [cytosol] <-> Co2+ [extracellular space]. cobalt transport in/out via permease (no H+), encoded by 364106.8.peg.4271.
- ATP [cytosol] + L-Carnitine [extracellular space] + H2O [cytosol] -> ADP [cytosol] + L-Carnitine [cytosol] + H+ [cytosol] + phosphate [cytosol]. L-carnitine transport via ABC system, no gene assigned.
- L-Carnitine [extracellular space] + gamma-butyrobetaine [cytosol] <-> L-Carnitine [cytosol] + gamma-butyrobetaine [extracellular space]. Carnitine/butyrobetaine antiporter, encoded by 364106.8.peg.174.
- cytosine [extracellular space] + H+ [extracellular space] -> cytosine [cytosol] + H+ [cytosol]. cytosine transport in via proton symport, encoded by 364106.8.peg.4293 or 364106.8.peg.478.
- crotonobetaine [cytosol] -> crotonobetaine [extracellular space]. Crotonobetaine transport, no gene assigned.
- L-cysteine [extracellular space] + H+ [extracellular space] <-> L-cysteine [cytosol] + H+ [cytosol]. L-cysteine reversible transport via proton symport, no gene assigned.
- Cytidine [extracellular space] + H+ [extracellular space] <-> Cytidine [cytosol] + H+ [cytosol]. Cytidine Transport in via Proton Symport, Reversible, encoded by 364106.8.peg.2737 or 364106.8.peg.3327.
- 2-deoxyadenosine [extracellular space] + H+ [extracellular space] <-> 2-deoxyadenosine [cytosol] + H+ [cytosol]. deoxyadenosine transport in via proton symport reversible, encoded by 364106.8.peg.2737 and 364106.8.peg.3327.
- D-alanine [extracellular space] + H+ [extracellular space] <-> D-alanine [cytosol] + H+ [cytosol]. D-Alanine Transport via Proton Symport, encoded by 364106.8.peg.4691 or 364106.8.peg.4691.
- Deoxycytidine [extracellular space] + H+ [extracellular space] <-> Deoxycytidine [cytosol] + H+ [cytosol]. deoxycytidine transport in via proton symport reversible, encoded by 364106.8.peg.2737 or 364106.8.peg.3327.
- laurate [extracellular space] <-> laurate [cytosol]. Fatty acid (dodecanoate) transport via facilitated irreversible diffusion, no gene assigned.
- 2-Dehydro-3-deoxy-D-gluconate [extracellular space] + H+ [extracellular space] <-> 2-Dehydro-3-deoxy-D-gluconate [cytosol] + H+ [cytosol]. 2-dehydro-3-deoxy-D-gluconate transport via proton symport, reversible, encoded by 364106.8.peg.4383.
- Deoxyguanosine [extracellular space] + H+ [extracellular space] -> Deoxyguanosine [cytosol] + H+ [cytosol]. deoxyguanosine transport in via proton symport, encoded by 364106.8.peg.2737 or 364106.8.peg.3327.
- Deoxyinosine [extracellular space] + H+ [extracellular space] -> Deoxyinosine [cytosol] + H+ [cytosol]. deoxyinosine transport in via proton symport, encoded by 364106.8.peg.2737 or 364106.8.peg.3327.
- ATP [cytosol] + 2-deoxy-D-ribose [extracellular space] + H2O [cytosol] -> ADP [cytosol] + 2-deoxy-D-ribose [cytosol] + H+ [cytosol] + phosphate [cytosol]. Deoxyribose transport via ABC system, encoded by (364106.8.peg.3644 and 364106.8.peg.3645 and 364106.8.peg.4210 and 364106.8.peg.4213) or (364106.8.peg.4210 and 364106.8.peg.4211 and 364106.8.peg.4212 and 364106.8.peg.4213).
- H+ [extracellular space] + D-serine [extracellular space] <-> H+ [cytosol] + D-serine [cytosol]. d_Serine transport via proton symport, encoded by 364106.8.peg.4691.
- Deoxyuridine [extracellular space] + H+ [extracellular space] -> Deoxyuridine [cytosol] + H+ [cytosol]. deoxyuridine transport in via proton symport, encoded by 364106.8.peg.2737 or 364106.8.peg.3327.
- H+ [extracellular space] + (R)-lactate [extracellular space] <-> H+ [cytosol] + (R)-lactate [cytosol]. D-Lactate Transport via Proton Symport, no gene assigned.
- etha [extracellular space] + H+ [extracellular space] -> Ethanolamine [cytosol] + H+ [cytosol]. Ethanolamine transport in via proton symport, encoded by 364106.8.peg.2781.
- ATP [cytosol] + ethanesulfonate [extracellular space] + H2O [cytosol] -> ADP [cytosol] + ethanesulfonate [cytosol] + H+ [cytosol] + phosphate [cytosol]. ethanesulfonate transport via ABC system, encoded by 364106.8.peg.1081 and 364106.8.peg.1082 and 364106.8.peg.1084.
- ethanol [extracellular space] <-> ethanol [cytosol]. Ethanol Reversible Transport, no gene assigned.
- L-Fucose 1-phosphate [extracellular space] + 2 phosphate [cytosol] <-> L-Fucose 1-phosphate [cytosol] + 2 phosphate [extracellular space]. Fucose 1-phosphate transport via phosphate antiport, encoded by 364106.8.peg.4128.
- ATP [cytosol] + Fe2+ [extracellular space] + H2O [cytosol] -> ADP [cytosol] + Fe2+ [cytosol] + H+ [cytosol] + phosphate [cytosol]. iron (II) transport via ABC system, encoded by 364106.8.peg.3826.
- ATP [cytosol] + Fe3+ [extracellular space] + H2O [cytosol] -> ADP [cytosol] + Fe3+ [cytosol] + H+ [cytosol] + phosphate [cytosol]. iron (III) transport via ABC system (EC 3.6.3.30), no gene assigned.
- Fe3+ [extracellular space] -> Fe3+ [cytosol]. iron III transport, encoded by 364106.8.peg.1156 and 364106.8.peg.1157.
- ATP [cytosol] + Ferrichrome [extracellular space] + H2O [cytosol] -> ADP [cytosol] + Ferrichrome [cytosol] + H+ [cytosol] + phosphate [cytosol]. Ferrichrome transport via ABC module, encoded by 364106.8.peg.294 and 364106.8.peg.295 and 364106.8.peg.296.
- ATP [cytosol] + 2 Citrate [extracellular space] + Fe3+ [extracellular space] + H2O [cytosol] -> ADP [cytosol] + 2 Citrate [cytosol] + Fe3+ [cytosol] + H+ [cytosol] + phosphate [cytosol]. iron (III) dicitrate transport via ABC system, encoded by 364106.8.peg.2292.
- Citrate [extracellular space] + Succinate [cytosol] <-> Citrate [cytosol] + Succinate [extracellular space]. Citrate transport via succinate antiport, encoded by 364106.8.peg.3467 or 364106.8.peg.4513 or 364106.8.peg.717.
- 3 H+ [extracellular space] + Succinate [extracellular space] -> 3 H+ [cytosol] + Succinate [cytosol]. Succintate transport via proton symport (3 H), encoded by 364106.8.peg.4597 and 364106.8.peg.4613.
- H+ [extracellular space] + Succinate [extracellular space] <-> H+ [cytosol] + Succinate [cytosol]. succinate transport via proton symport, no gene assigned.
- Formate [extracellular space] + H+ [extracellular space] <-> Formate [cytosol] + H+ [cytosol]. formate transport in via proton symport, no gene assigned.
- D-Fructose [extracellular space] + Phosphoenolpyruvate [cytosol] -> D-Fructose 1-phosphate [cytosol] + pyruvate [cytosol]. D-fructose transport via PEP:Pyr PTS, encoded by (364106.8.peg.2473 and 364106.8.peg.2475 and 364106.8.peg.2728) or (364106.8.peg.2473 and 364106.8.peg.2475 and 364106.8.peg.2728 and 364106.8.peg.2756 and 364106.8.peg.4113 and 364106.8.peg.4114 and 364106.8.peg.4427 and 364106.8.peg.4428) or (364106.8.peg.2473 and 364106.8.peg.2475 and 364106.8.peg.2756) or (364106.8.peg.2473 and 364106.8.peg.2475 and 364106.8.peg.4427 and 364106.8.peg.4428) or (364106.8.peg.2728 and 364106.8.peg.4113 and 364106.8.peg.4114 and 364106.8.peg.4428) or (364106.8.peg.4113 and 364106.8.peg.4114 and 364106.8.peg.4427 and 364106.8.peg.4428).
- Fumarate [extracellular space] + H+ [extracellular space] <-> Fumarate [cytosol] + H+ [cytosol]. fumarate reversible transport via symport, encoded by 364106.8.peg.3409 or 364106.8.peg.726.
- D-Glucose 6-phosphate [extracellular space] + 2 phosphate [cytosol] <-> D-Glucose 6-phosphate [cytosol] + 2 phosphate [extracellular space]. Glucose-6-phosphate transport via phosphate antiport, encoded by 364106.8.peg.4128.
- D-Galactarate [extracellular space] + H+ [extracellular space] <-> D-Galactarate [cytosol] + H+ [cytosol]. galactarate transport in via proton symport, encoded by 364106.8.peg.3138 or 364106.8.peg.3524 or 364106.8.peg.3524.
- D-Galactonate [extracellular space] + H+ [extracellular space] <-> D-Galactonate [cytosol] + H+ [cytosol]. D-galactonate transport via proton symport, reversible, encoded by 364106.8.peg.4150 or 364106.8.peg.4441.
- galactitol [extracellular space] + Phosphoenolpyruvate [cytosol] -> Galactitol 1-phosphate [cytosol] + pyruvate [cytosol]. Galactitol transport via PEP:Pyr PTS, encoded by (364106.8.peg.2394 and 364106.8.peg.2395 and 364106.8.peg.2396 and 364106.8.peg.2728) or (364106.8.peg.2394 and 364106.8.peg.2395 and 364106.8.peg.2396 and 364106.8.peg.2756) or (364106.8.peg.2394 and 364106.8.peg.2395 and 364106.8.peg.2396 and 364106.8.peg.4427).
- D-Galacturonate [cytosol] + H+ [cytosol] <-> D-Galacturonate [extracellular space] + H+ [extracellular space]. galacturonate transport in via proton symport, encoded by 364106.8.peg.3495 or 364106.8.peg.4680.
- ATP [cytosol] + D-Galactose [extracellular space] + H2O [cytosol] -> ADP [cytosol] + D-Galactose [cytosol] + H+ [cytosol] + phosphate [cytosol]. D-galactose transport via ABC system (EC 3.6.3.17), encoded by 364106.8.peg.2453 and 364106.8.peg.2454 and 364106.8.peg.2455.
- D-Galactose [extracellular space] + 2 H+ [extracellular space] <-> D-Galactose [cytosol] + 2 H+ [cytosol]. D-Galactose Transport via Proton Symport, encoded by 364106.8.peg.3217 or 364106.8.peg.3305.
- gamma-butyrobetaine [cytosol] -> gamma-butyrobetaine [extracellular space]. gamma-butyrobetaine transport, no gene assigned.
- glycolaldehyde [extracellular space] <-> glycolaldehyde [cytosol]. Glycoaldehydye reversible transport, no gene assigned.
- D-gluconate [extracellular space] + H+ [extracellular space] <-> D-gluconate [cytosol] + H+ [cytosol]. D-gluconate transport via proton symport, reversible, encoded by 364106.8.peg.3833 or 364106.8.peg.4747.
- D-glucarate(2-) [extracellular space] + H+ [extracellular space] <-> D-glucarate(2-) [cytosol] + H+ [cytosol]. glucarate transport in via proton symport, encoded by 364106.8.peg.3138 or 364106.8.peg.3524 or 364106.8.peg.3524.
- D-glucuronate [extracellular space] + H+ [extracellular space] <-> D-glucuronate [cytosol] + H+ [cytosol]. glucuronate transport in via proton symport, encoded by 364106.8.peg.3495 or 364106.8.peg.4680.
- ATP [cytosol] + D-glucose [extracellular space] + H2O [cytosol] -> ADP [cytosol] + D-glucose [cytosol] + H+ [cytosol] + phosphate [cytosol]. D-glucose transport via ABC system (EC 3.6.3.17), encoded by 364106.8.peg.1629.
- D-glucose [extracellular space] + Phosphoenolpyruvate [cytosol] -> D-Glucose 6-phosphate [cytosol] + pyruvate [cytosol]. D-glucose transport via PEP:Pyr PTS, encoded by (364106.8.peg.1303 and 364106.8.peg.2728 and 364106.8.peg.2757) or (364106.8.peg.1303 and 364106.8.peg.2756 and 364106.8.peg.2757 and 364106.8.peg.4289) or (364106.8.peg.1303 and 364106.8.peg.2757 and 364106.8.peg.4427) or 364106.8.peg.1854 or (364106.8.peg.2728 and 364106.8.peg.2757 and 364106.8.peg.4289) or (364106.8.peg.2756 and 364106.8.peg.2757 and 364106.8.peg.4289) or (364106.8.peg.2757 and 364106.8.peg.4289 and 364106.8.peg.4427) or 364106.8.peg.3191.
- ATP [cytosol] + L-glutamine [extracellular space] + H2O [cytosol] -> ADP [cytosol] + L-glutamine [cytosol] + H+ [cytosol] + phosphate [cytosol]. L-glutamine transport via ABC system (EC 3.6.3.21), encoded by 364106.8.peg.898.
- ATP [cytosol] + L-glutamate(1-) [extracellular space] + H2O [cytosol] -> ADP [cytosol] + L-glutamate(1-) [cytosol] + H+ [cytosol] + phosphate [cytosol]. L-glutamate transport via ABC system (EC 3.6.3.21), encoded by 364106.8.peg.3663 and 364106.8.peg.3664 and 364106.8.peg.3665 and 364106.8.peg.750 and 364106.8.peg.751 and 364106.8.peg.752 and 364106.8.peg.753.
- 4-Aminobutanoate [cytosol] + L-glutamate(1-) [extracellular space] <-> 4-Aminobutanoate [extracellular space] + L-glutamate(1-) [cytosol]. 4-aminobutyrate/glutamate antiport, encoded by 364106.8.peg.1750.
- 4-Aminobutanoate [extracellular space] + H+ [extracellular space] -> 4-Aminobutanoate [cytosol] + H+ [cytosol]. 4-aminobutyrate reversible transport in via proton symport, irreversible, encoded by 364106.8.peg.3005.
- L-glutamate(1-) [extracellular space] + H+ [extracellular space] <-> L-glutamate(1-) [cytosol] + H+ [cytosol]. L-glutamate transport via proton symport, reversible, encoded by 364106.8.peg.4544.
- ATP [cytosol] + Glycyl-L-asparagine [extracellular space] + H2O [cytosol] -> ADP [cytosol] + Glycyl-L-asparagine [cytosol] + H+ [cytosol] + phosphate [cytosol]. Glycyl-L-asparagine transport via ABC system, encoded by (364106.8.peg.1491 and 364106.8.peg.1493 and 364106.8.peg.1494 and 364106.8.peg.1495) or 364106.8.peg.2488 or 364106.8.peg.3415 or 364106.8.peg.3997 or 364106.8.peg.4550 or 364106.8.peg.577 or 364106.8.peg.917.
- ATP [cytosol] + Glycyl-L-aspartate [extracellular space] + H2O [cytosol] -> ADP [cytosol] + Glycyl-L-aspartate [cytosol] + H+ [cytosol] + phosphate [cytosol]. Glycyl-L-aspartate transport via ABC system, encoded by (364106.8.peg.1491 and 364106.8.peg.1493 and 364106.8.peg.1494 and 364106.8.peg.1495) or 364106.8.peg.2488 or 364106.8.peg.3415 or 364106.8.peg.3997 or 364106.8.peg.4550 or 364106.8.peg.577 or 364106.8.peg.917.
- ATP [cytosol] + glycine betaine [extracellular space] + H2O [cytosol] -> ADP [cytosol] + glycine betaine [cytosol] + H+ [cytosol] + phosphate [cytosol]. Glycine betaine transport via ABC system, encoded by 364106.8.peg.3021 and 364106.8.peg.3023.
- glycine betaine [extracellular space] + H+ [extracellular space] <-> glycine betaine [cytosol] + H+ [cytosol]. Glycine betaine transport via proton symport, reversible, encoded by 364106.8.peg.4897.
- ATP [cytosol] + Glycerol 3-phosphate [extracellular space] + H2O [cytosol] -> ADP [cytosol] + Glycerol 3-phosphate [cytosol] + H+ [cytosol] + phosphate [cytosol]. sn-Glycerol 3-phosphate transport via ABC system (EC 3.6.3.20), encoded by 364106.8.peg.3876 and 364106.8.peg.3877 and 364106.8.peg.3878 and 364106.8.peg.3879.
- Glycerol 3-phosphate [extracellular space] + H+ [extracellular space] <-> Glycerol 3-phosphate [cytosol] + H+ [cytosol]. glycerol-3-phosphate transport in via proton symport, encoded by 364106.8.peg.2548.
- glycolate [extracellular space] + H+ [extracellular space] <-> glycolate [cytosol] + H+ [cytosol]. glycolate transport via proton symport, reversible, encoded by 364106.8.peg.3359.
- ATP [cytosol] + Gly-Cys [extracellular space] + H2O [cytosol] -> ADP [cytosol] + Gly-Cys [cytosol] + H+ [cytosol] + phosphate [cytosol]. Gly-Cys ABC transporter, encoded by (364106.8.peg.1491 and 364106.8.peg.1493 and 364106.8.peg.1494 and 364106.8.peg.1495) or 364106.8.peg.2488 or 364106.8.peg.3415 or 364106.8.peg.3997 or 364106.8.peg.4550 or 364106.8.peg.577 or 364106.8.peg.917.
- Glycerol [cytosol] <-> Glycerol [extracellular space]. Glycerol Transport via Channel, encoded by 364106.8.peg.4401.
- ATP [cytosol] + Glycyl-L-glutamine [extracellular space] + H2O [cytosol] -> ADP [cytosol] + Glycyl-L-glutamine [cytosol] + H+ [cytosol] + phosphate [cytosol]. Glycyl-L-glutamine transport via ABC system, encoded by (364106.8.peg.1491 and 364106.8.peg.1493 and 364106.8.peg.1494 and 364106.8.peg.1495) or 364106.8.peg.2488 or 364106.8.peg.3415 or 364106.8.peg.3997 or 364106.8.peg.4550 or 364106.8.peg.577 or 364106.8.peg.917.
- ATP [cytosol] + Glycyl-L-glutamate [extracellular space] + H2O [cytosol] -> ADP [cytosol] + Glycyl-L-glutamate [cytosol] + H+ [cytosol] + phosphate [cytosol]. Glycyl-L-glutamate transport via ABC system, encoded by (364106.8.peg.1491 and 364106.8.peg.1493 and 364106.8.peg.1494 and 364106.8.peg.1495) or 364106.8.peg.2488 or 364106.8.peg.3415 or 364106.8.peg.3997 or 364106.8.peg.4550 or 364106.8.peg.577 or 364106.8.peg.917.
- Glycylleucine [extracellular space] + H+ [extracellular space] -> Glycylleucine [cytosol] + H+ [cytosol]. Transport of Glycylleucine by the Apical Pept1 Amino Acid Transporters, encoded by (364106.8.peg.1491 and 364106.8.peg.1493 and 364106.8.peg.1494 and 364106.8.peg.1495) or 364106.8.peg.2488 or 364106.8.peg.3415 or 364106.8.peg.3997 or 364106.8.peg.4550 or 364106.8.peg.577 or 364106.8.peg.917.

Subsystem: Transport, extracellular